AGORA2 Escherichia coli FRIK1997: Benzoate degradation
Organism: Escherichia coli FRIK1997
3 reactions and 2 genes.

1. 3-oxoadipyl-CoA thiolase (3OXCOAT), EC 2.3.1.174
   CoA + 3-Oxoadipyl-CoA -> Acetyl-CoA + Succinyl-CoA  (cytosol)

2. 1,2-dihydrodihydroxybenzoate dehydrogenase (BZDIOLDH), EC 1.3.1.25
   cis-1,2-dihydroxycyclohexa-3,5-diene-1-carboxylate + NAD+ -> Catechol + CO2 + H+ + NADH  (cytosol)
   Genes: WP_000347633.1

3. benzoylformate carboxy-lyase (BZLFCL)
   Benzoylformate + H+ <-> Benzaldehyde + CO2  (cytosol)
   Genes: BC48_RS13575